Nucleotide Salvage Pathway in Campylobacter hominis ATCC BAA 381
Subsystem of EMBL GEMs Campylobacter hominis ATCC BAA 381, a genome-scale metabolic model of Campylobacter hominis ATCC BAA 381. It holds 43 reactions and 17 genes.
The model file names no subsystems; reactions are grouped by the subsystem or pathway that their identifiers have in BiGG, VMH, KEGG or MetaCyc, so a group may be only a fragment of its pathway.

1. Adenylate kinase, EC 2.7.4.3
   AMP + ATP ⇌ 2 ADP  (cytosol)
   Genes: WP_012108180.1

2. Adenylate cyclase, EC 4.6.1.1
   ATP → CAMP + Diphosphate  (cytosol)

3. 3',5'-cyclic-nucleotide phosphodiesterase, EC 3.1.4.53
   CAMP + H2O → AMP + H+  (cytosol)
   Genes: WP_011991474.1

4. Adenine phosphoribosyltransferase, EC 2.4.2.8
   Adenine + 5-Phospho-alpha-D-ribose 1-diphosphate → AMP + Diphosphate  (cytosol)
   Genes: WP_012108899.1

5. Ap4A synthetase, EC 2.7.7
   2 ATP + H+ → P1,P4-Bis(5'-adenosyl) tetraphosphate + Diphosphate  (cytosol)
   Genes: WP_041570538.1

6. Ap4A hydrolase, EC 3.6.1.41
   P1,P4-Bis(5'-adenosyl) tetraphosphate + H2O → 2 ADP + 2 H+  (cytosol)

7. ATP amine hydrolysis (spontaneous), EC 3.5.4.18
   ATP + H+ + H2O → ITP + Ammonium  (cytosol)
   Genes: none (spontaneous)

8. Adentylate kinase (ITP)
   AMP + ITP ⇌ ADP + IDP  (cytosol)

9. Nucleoside triphosphate pyrophosphorylase (itp), EC 3.6.1.8
   H2O + ITP → H+ + IMP + Diphosphate  (cytosol)
   Genes: WP_011991478.1

10. Cytidylate kinase (CMP), EC 2.7.4.25
   ATP + CMP ⇌ ADP + CDP  (cytosol)

11. Nucleoside-diphosphate kinase (ATP:CDP), EC 2.7.4.6
   ATP + CDP ⇌ ADP + CTP  (cytosol)
   Genes: WP_012109327.1

12. Ribonucleoside triphosphate reductase  CTP, EC 1.17.4.2
   CTP + Reduced thioredoxin → DCTP + H2O + Oxidized thioredoxin  (cytosol)
   Genes: WP_012108305.1

13. DCTP deaminase, EC 3.5.4.13
   DCTP + H+ + H2O → DUTP + Ammonium  (cytosol)
   Genes: WP_012109388.1

14. Nucleoside-diphosphate kinase (ATP:dUDP), EC 2.7.4.6
   ATP + DUDP ⇌ ADP + DUTP  (cytosol)
   Genes: WP_012109327.1

15. Nucleoside-diphosphate kinase (ATP:dCDP), EC 2.7.4.6
   ATP + DCDP ⇌ ADP + DCTP  (cytosol)
   Genes: WP_012109327.1

16. Pyruvate kinase(4), EC 2.7.1.40
   CDP + H+ + Phosphoenolpyruvate → CTP + Pyruvate  (cytosol)
   Genes: WP_012109463.1

17. Ribonucleoside-diphosphate reductase (CDP), EC 1.17.4.1
   CDP + Reduced thioredoxin → DCDP + H2O + Oxidized thioredoxin  (cytosol)
   Genes: WP_012108084.1 and WP_012109549.1

18. Deoxyadenylate kinase, EC 2.7.4.3
   ATP + DAMP ⇌ ADP + DADP  (cytosol)
   Genes: WP_012108180.1 or WP_012109113.1

19. Nucleoside-diphosphate kinase (ATP:dADP), EC 2.7.4.6
   ATP + DADP ⇌ ADP + DATP  (cytosol)
   Genes: WP_012109327.1

20. Deoxyguanylate kinase (dGMP:ATP), EC 2.7.4.8
   ATP + DGMP ⇌ ADP + DGDP  (cytosol)
   Genes: WP_012109103.1

21. Nucleoside-diphosphate kinase (ATP:dGDP), EC 2.7.4.6
   ATP + DGDP ⇌ ADP + DGTP  (cytosol)
   Genes: WP_012109327.1

22. GTP amine hydrolysis (spontaneous)
   GTP + H+ + H2O → Ammonium + XTP  (cytosol)
   Genes: none (spontaneous)

23. Nucleoside triphosphate pyrophosphorylase (xtp), EC 3.6.1.66
   H2O + XTP → H+ + Diphosphate + Xanthosine 5'-phosphate  (cytosol)
   Genes: WP_011991478.1

24. Guanine phosphoribosyltransferase, EC 2.4.2.8
   Guanine + 5-Phospho-alpha-D-ribose 1-diphosphate → GMP + Diphosphate  (cytosol)
   Genes: WP_012108686.1

25. Guanylate kinase (GMP:ATP), EC 2.7.4.8
   ATP + GMP ⇌ ADP + GDP  (cytosol)
   Genes: WP_012109103.1

26. Hypoxanthine phosphoribosyltransferase (Hypoxanthine), EC 2.4.2.8
   Hypoxanthine + 5-Phospho-alpha-D-ribose 1-diphosphate → IMP + Diphosphate  (cytosol)
   Genes: WP_012108686.1

27. Nucleoside-diphosphate kinase (ATP:GDP), EC 2.7.4.6
   ATP + GDP ⇌ ADP + GTP  (cytosol)
   Genes: WP_012109327.1

28. Nucleoside-diphosphate kinase (ATP:UDP), EC 2.7.4.6
   ATP + UDP ⇌ ADP + UTP  (cytosol)
   Genes: WP_012109327.1

29. Ribonucleoside triphosphate reductase  UTP, EC 1.17.4.2
   Reduced thioredoxin + UTP → DUTP + H2O + Oxidized thioredoxin  (cytosol)
   Genes: WP_012108305.1

30. Nicotinate-nucleotide adenylyltransferase, EC 2.7.7.18
   ATP + H+ + Nicotinate D-ribonucleotide ⇌ Deamino-NAD+ + Diphosphate  (cytosol)
   Genes: WP_012108639.1

31. Pyruvate kinase(2), EC 2.7.1.40
   H+ + Phosphoenolpyruvate + UDP → Pyruvate + UTP  (cytosol)
   Genes: WP_012109463.1

32. Pyruvate kinase(3), EC 2.7.1.40
   GDP + H+ + Phosphoenolpyruvate → GTP + Pyruvate  (cytosol)
   Genes: WP_012109463.1

33. Ribonucleoside-diphosphate reductase (ADP), EC 1.17.4.1
   ADP + Reduced thioredoxin → DADP + H2O + Oxidized thioredoxin  (cytosol)
   Genes: WP_012108084.1 and WP_012109549.1

34. Ribonucleoside-diphosphate reductase (GDP), EC 1.17.4.1
   GDP + Reduced thioredoxin → DGDP + H2O + Oxidized thioredoxin  (cytosol)
   Genes: WP_012108084.1 and WP_012109549.1

35. Ribonucleoside-diphosphate reductase (UDP), EC 1.17.4.1
   Reduced thioredoxin + UDP → DUDP + H2O + Oxidized thioredoxin  (cytosol)
   Genes: WP_012108084.1 and WP_012109549.1

36. Uridylate kinase (dUMP), EC 2.7.4.9
   ATP + DUMP ⇌ ADP + DUDP  (cytosol)
   Genes: WP_012108777.1

37. Ribonucleoside triphosphate reductase  ATP, EC 1.17.4.2
   ATP + Reduced thioredoxin → DATP + H2O + Oxidized thioredoxin  (cytosol)
   Genes: WP_012108305.1

38. Ribonucleoside triphosphate reductase  GTP, EC 1.17.4.2
   GTP + Reduced thioredoxin → DGTP + H2O + Oxidized thioredoxin  (cytosol)
   Genes: WP_012108305.1

39. Thymidine kinase (ATP:thymidine), EC 2.7.1.21
   ATP + Thymidine → ADP + DTMP + H+  (cytosol)
   Genes: WP_012108777.1

40. DTMP kinase, EC 2.7.4.9
   ATP + DTMP ⇌ ADP + DTDP  (cytosol)
   Genes: WP_012108777.1

41. Nucleoside-diphosphate kinase (ATP:dTDP), EC 2.7.4.6
   ATP + DTDP ⇌ ADP + DTTP  (cytosol)
   Genes: WP_012109327.1

42. UMP kinase, EC 2.7.4.4
   ATP + UMP ⇌ ADP + UDP  (cytosol)
   Genes: WP_012109135.1

43. Xanthine phosphoribosyltransferase, EC 2.4.2.8
   5-Phospho-alpha-D-ribose 1-diphosphate + Xanthine → Diphosphate + Xanthosine 5'-phosphate  (cytosol)
   Genes: WP_012108686.1